One subsystem of I2M19 (sirno/niche_expansion_data), a genome-scale metabolic model of an organism or community that the file does not name: 47 reactions and 28 genes.
The model file names no subsystems; reactions are grouped by the subsystem or pathway that their identifiers have in BiGG, VMH, KEGG or MetaCyc, so a group may be only a fragment of its pathway.

- 3-Oxododecanoyl-CoA + CoA => Acetyl-CoA + Decanoyl-CoA (n-C10:0CoA) in the cytosol. Acetyl-CoA C-acyltransferase (decanoyl-CoA) (r) (EC 2.3.1.9), encoded by SEED_fig_6666666_304706_peg_882.
- 2 Acetyl-CoA <=> Acetoacetyl-CoA + CoA in the cytosol. Acetyl-CoA C-acetyltransferase (EC 2.3.1.9), encoded by SEED_fig_6666666_304706_peg_54 or SEED_fig_6666666_304706_peg_882.
- Acetoacetyl-CoA + H+ + NADH <=> (S)-3-Hydroxybutanoyl-CoA + NAD+ in the cytosol. 3-hydroxyacyl-CoA dehydrogenase (acetoacetyl-CoA) (EC 1.1.1.35), encoded by SEED_fig_6666666_304706_peg_1699.
- (S)-3-Hydroxybutanoyl-CoA <=> Crotonoyl-CoA + H2O in the cytosol. 3-hydroxyacyl-CoA dehydratase (3-hydroxybutanoyl-CoA) (EC 4.2.1.55), encoded by SEED_fig_6666666_304706_peg_2623.
- Butanoyl-CoA + FAD <=> Crotonoyl-CoA + FADH2 in the cytosol. Acyl-CoA dehydrogenase (butanoyl-CoA) (EC 1.3.99.3), encoded by SEED_fig_6666666_304706_peg_286 or SEED_fig_6666666_304706_peg_953.
- Acetyl-CoA + Butanoyl-CoA <=> 3-Oxohexanoyl-CoA + CoA in the cytosol. Acetyl-CoA C-acyltransferase (butanoyl-CoA) (r) (EC 2.3.1.9), encoded by SEED_fig_6666666_304706_peg_882.
- 3-Oxohexanoyl-CoA + H+ + NADH <=> (S)-3-Hydroxyhexanoyl-CoA + NAD+ in the cytosol. 3-hydroxyacyl-CoA dehydrogenase (3-oxohexanoyl-CoA) (EC 1.1.1.35), encoded by SEED_fig_6666666_304706_peg_1699 or SEED_fig_6666666_304706_peg_881.
- (S)-3-Hydroxyhexanoyl-CoA <=> H2O + Trans-Hex-2-enoyl-CoA in the cytosol. 3-hydroxyacyl-CoA dehydratase (3-hydroxyhexanoyl-CoA) (EC 4.2.1.74), encoded by SEED_fig_6666666_304706_peg_2623 or SEED_fig_6666666_304706_peg_2980.
- FAD + Hexanoyl-CoA (n-C6:0CoA) <=> FADH2 + Trans-Hex-2-enoyl-CoA in the cytosol. Acyl-CoA dehydrogenase (hexanoyl-CoA) (EC 1.3.99.3), encoded by SEED_fig_6666666_304706_peg_286 or SEED_fig_6666666_304706_peg_953.
- Acetyl-CoA + Hexanoyl-CoA (n-C6:0CoA) <=> 3-Oxooctanoyl-CoA + CoA in the cytosol. Acetyl-CoA C-acyltransferase (hexanoyl-CoA) (r) (EC 2.3.1.9), encoded by SEED_fig_6666666_304706_peg_882.
- 3-Oxooctanoyl-CoA + H+ + NADH <=> (S)-3-Hydroxyoctanoyl-CoA + NAD+ in the cytosol. 3-hydroxyacyl-CoA dehydrogenase (3-oxooctanoyl-CoA) (EC 1.1.1.35), encoded by SEED_fig_6666666_304706_peg_1699 or SEED_fig_6666666_304706_peg_881.
- (S)-3-Hydroxyoctanoyl-CoA <=> H2O + Trans-Oct-2-enoyl-CoA in the cytosol. 3-hydroxyacyl-CoA dehydratase (3-hydroxyoctanoyl-CoA) (EC 4.2.1.74), encoded by SEED_fig_6666666_304706_peg_2623 or SEED_fig_6666666_304706_peg_2980.
- FAD + Octanoyl-CoA (n-C8:0CoA) <=> FADH2 + Trans-Oct-2-enoyl-CoA in the cytosol. Acyl-CoA dehydrogenase (octanoyl-CoA) (EC 1.3.99.3), encoded by SEED_fig_6666666_304706_peg_286.
- Acetyl-CoA + Octanoyl-CoA (n-C8:0CoA) <=> 3-Oxodecanoyl-CoA + CoA in the cytosol. Acetyl-CoA C-acyltransferase (octanoyl-CoA) (r) (EC 2.3.1.9), encoded by SEED_fig_6666666_304706_peg_882.
- 3-Oxodecanoyl-CoA + H+ + NADH <=> (S)-3-Hydroxydecanoyl-CoA + NAD+ in the cytosol. 3-hydroxyacyl-CoA dehydrogenase (3-oxodecanoyl-CoA) (EC 1.1.1.35), encoded by SEED_fig_6666666_304706_peg_1699 or SEED_fig_6666666_304706_peg_881.
- (S)-3-Hydroxydecanoyl-CoA <=> Trans-Dec-2-enoyl-CoA + H2O in the cytosol. 3-hydroxyacyl-CoA dehydratase (3-hydroxydecanoyl-CoA) (EC 4.2.1.74), encoded by SEED_fig_6666666_304706_peg_2623 or SEED_fig_6666666_304706_peg_2980.
- Decanoyl-CoA (n-C10:0CoA) + FAD <=> Trans-Dec-2-enoyl-CoA + FADH2 in the cytosol. Acyl-CoA dehydrogenase (decanoyl-CoA) (EC 1.3.99.3), encoded by SEED_fig_6666666_304706_peg_286.
- Acetyl-CoA + Dodecanoyl-CoA (n-C12:0CoA) <=> 3-Oxotetradecanoyl-CoA + CoA in the cytosol. Acetyl-CoA C-acyltransferase (dodecanoyl-CoA) (r) (EC 2.3.1.9), encoded by SEED_fig_6666666_304706_peg_882.
- 3-Oxotetradecanoyl-CoA + H+ + NADH <=> (S)-3-Hydroxytetradecanoyl-CoA + NAD+ in the cytosol. 3-hydroxyacyl-CoA dehydrogenase (3-oxotetradecanoyl-CoA) (EC 1.1.1.35), encoded by SEED_fig_6666666_304706_peg_1699 or SEED_fig_6666666_304706_peg_881.
- (S)-3-Hydroxytetradecanoyl-CoA <=> H2O + Trans-Tetradec-2-enoyl-CoA in the cytosol. 3-hydroxyacyl-CoA dehydratase (3-hydroxytetradecanoyl-CoA) (EC 4.2.1.74), encoded by SEED_fig_6666666_304706_peg_2623 or SEED_fig_6666666_304706_peg_2980.
- FAD + Tetradecanoyl-CoA (n-C14:0CoA) <=> FADH2 + Trans-Tetradec-2-enoyl-CoA in the cytosol. Acyl-CoA dehydrogenase (tetradecanoyl-CoA) (EC 1.3.99.3), encoded by SEED_fig_6666666_304706_peg_286.
- Tetradecenoyl-CoA (n-C14:1CoA) <=> Trans-Tetradec-2-enoyl-CoA in the cytosol. 3-cis-2-trans-enoyl-CoA isomerase (EC 5.3.3.8), encoded by SEED_fig_6666666_304706_peg_2623.
- Acetyl-CoA + Tetradecanoyl-CoA (n-C14:0CoA) <=> 3-Oxohexadecanoyl-CoA + CoA in the cytosol. Acetyl-CoA C-acyltransferase (tetradecanoyl-CoA) (r) (EC 2.3.1.9), encoded by SEED_fig_6666666_304706_peg_882.
- 3-Oxohexadecanoyl-CoA + H+ + NADH <=> (S)-3-Hydroxyhexadecanoyl-CoA + NAD+ in the cytosol. 3-hydroxyacyl-CoA dehydrogenase (3-oxohexadecanoyl-CoA) (EC 1.1.1.35), encoded by SEED_fig_6666666_304706_peg_1699 or SEED_fig_6666666_304706_peg_881.
- (S)-3-Hydroxyhexadecanoyl-CoA <=> H2O + Trans-Hexadec-2-enoyl-CoA in the cytosol. 3-hydroxyacyl-CoA dehydratase (3-hydroxyhexadecanoyl-CoA) (EC 4.2.1.74), encoded by SEED_fig_6666666_304706_peg_2623 or SEED_fig_6666666_304706_peg_2980.
- FAD + Palmitoyl-CoA (n-C16:0CoA) <=> FADH2 + Trans-Hexadec-2-enoyl-CoA in the cytosol. Acyl-CoA dehydrogenase (hexadecanoyl-CoA) (EC 1.3.99.3), encoded by SEED_fig_6666666_304706_peg_286.
- Hexadecenoyl-CoA (n-C16:1CoA) <=> Trans-Hexadec-2-enoyl-CoA in the cytosol. 3-cis-2-trans-enoyl-CoA isomerase (EC 5.3.3.8), encoded by SEED_fig_6666666_304706_peg_2623.
- Acetyl-CoA + ATP + Bicarbonate => ADP + H+ + Malonyl-CoA + Phosphate in the cytosol. Acetyl-CoA carboxylase (EC 6.4.1.2), encoded by SEED_fig_6666666_304706_peg_1247 or SEED_fig_6666666_304706_peg_452 or (SEED_fig_6666666_304706_peg_1247 and SEED_fig_6666666_304706_peg_1479) or (SEED_fig_6666666_304706_peg_1247 and SEED_fig_6666666_304706_peg_2560) or (SEED_fig_6666666_304706_peg_1247 and SEED_fig_6666666_304706_peg_453) or (SEED_fig_6666666_304706_peg_1479 and SEED_fig_6666666_304706_peg_2561) or (SEED_fig_6666666_304706_peg_1058 and SEED_fig_6666666_304706_peg_1247 and SEED_fig_6666666_304706_peg_2561) or (SEED_fig_6666666_304706_peg_1247 and SEED_fig_6666666_304706_peg_1479 and SEED_fig_6666666_304706_peg_2560) or (SEED_fig_6666666_304706_peg_1247 and SEED_fig_6666666_304706_peg_2560 and SEED_fig_6666666_304706_peg_2561) or (SEED_fig_6666666_304706_peg_1247 and SEED_fig_6666666_304706_peg_2560 and SEED_fig_6666666_304706_peg_453) or (SEED_fig_6666666_304706_peg_1247 and SEED_fig_6666666_304706_peg_1479 and SEED_fig_6666666_304706_peg_2560 and SEED_fig_6666666_304706_peg_2561).
- Acyl carrier protein + Malonyl-CoA <=> CoA + Malonyl-[acyl-carrier protein] in the cytosol. Malonyl-CoA-ACP transacylase (EC 2.3.1.86), encoded by SEED_fig_6666666_304706_peg_2044 or SEED_fig_6666666_304706_peg_2380 or (SEED_fig_6666666_304706_peg_1446 and SEED_fig_6666666_304706_peg_2380).
- Acetoacetyl-ACP + 14 H+ + 4 Malonyl-[acyl-carrier protein] + 10 NADPH => 4 Acyl carrier protein + 4 CO2 + Dodecanoyl-ACP (n-C12:0ACP) + 5 H2O + 10 NADP+ in the cytosol. Fatty acid biosynthesis (n-C12:0), encoded by (SEED_fig_6666666_304706_peg_2013 and SEED_fig_6666666_304706_peg_606) or (SEED_fig_6666666_304706_peg_2045 and SEED_fig_6666666_304706_peg_606).
- Acyl carrier protein + Acetyl-CoA <=> Acetyl-ACP + CoA in the cytosol. Acetyl-CoA ACP transacylase (EC 2.3.1.86), encoded by SEED_fig_6666666_304706_peg_1461 or SEED_fig_6666666_304706_peg_2013 or SEED_fig_6666666_304706_peg_2045 or SEED_fig_6666666_304706_peg_2076 or SEED_fig_6666666_304706_peg_2559 or SEED_fig_6666666_304706_peg_924 or (SEED_fig_6666666_304706_peg_1446 and SEED_fig_6666666_304706_peg_1449) or (SEED_fig_6666666_304706_peg_2044 and SEED_fig_6666666_304706_peg_924).
- Acetyl-ACP + H+ + Malonyl-[acyl-carrier protein] => Acyl carrier protein + Acetoacetyl-ACP + CO2 in the cytosol. Beta-ketoacyl-ACP synthase (EC 2.3.1.86), encoded by SEED_fig_6666666_304706_peg_1457 or SEED_fig_6666666_304706_peg_1461 or SEED_fig_6666666_304706_peg_2013 or SEED_fig_6666666_304706_peg_2045 or SEED_fig_6666666_304706_peg_2559.
- Acetoacetyl-ACP + 17 H+ + 5 Malonyl-[acyl-carrier protein] + 12 NADPH => 5 Acyl carrier protein + 5 CO2 + 6 H2O + Myristoyl-ACP (n-C14:0ACP) + 12 NADP+ in the cytosol. Fatty acid biosynthesis (n-C14:0), encoded by SEED_fig_6666666_304706_peg_1457 or (SEED_fig_6666666_304706_peg_2013 and SEED_fig_6666666_304706_peg_606) or (SEED_fig_6666666_304706_peg_2045 and SEED_fig_6666666_304706_peg_606).
- Acetoacetyl-ACP + 16 H+ + 5 Malonyl-[acyl-carrier protein] + 11 NADPH => 5 Acyl carrier protein + 5 CO2 + 6 H2O + 11 NADP+ + Cis-tetradec-7-enoyl-[acyl-carrier protein] (n-C14:1) in the cytosol. Fatty acid biosynthesis (n-C14:1), encoded by SEED_fig_6666666_304706_peg_2013 and SEED_fig_6666666_304706_peg_606.
- Acetoacetyl-ACP + 20 H+ + 6 Malonyl-[acyl-carrier protein] + 14 NADPH => 6 Acyl carrier protein + 6 CO2 + 7 H2O + 14 NADP+ + Palmitoyl-ACP (n-C16:0ACP) in the cytosol. Fatty acid biosynthesis (n-C16:0), encoded by SEED_fig_6666666_304706_peg_1457 or (SEED_fig_6666666_304706_peg_2013 and SEED_fig_6666666_304706_peg_606) or (SEED_fig_6666666_304706_peg_2045 and SEED_fig_6666666_304706_peg_606).
- Acetoacetyl-ACP + 19 H+ + 6 Malonyl-[acyl-carrier protein] + 13 NADPH => 6 Acyl carrier protein + 6 CO2 + 7 H2O + Cis-hexadec-9-enoyl-[acyl-carrier protein] (n-C16:1) + 13 NADP+ in the cytosol. Fatty acid biosynthesis (n-C16:1), encoded by SEED_fig_6666666_304706_peg_2013 and SEED_fig_6666666_304706_peg_606.
- Acetoacetyl-ACP + 22 H+ + 7 Malonyl-[acyl-carrier protein] + 15 NADPH => 7 Acyl carrier protein + 7 CO2 + 8 H2O + 15 NADP+ + Cis-octadec-11-enoyl-[acyl-carrier protein] (n-C18:1) in the cytosol. Fatty acid biosynthesis (n-C18:1), encoded by SEED_fig_6666666_304706_peg_1457 or (SEED_fig_6666666_304706_peg_2013 and SEED_fig_6666666_304706_peg_2045 and SEED_fig_6666666_304706_peg_606).
- Dodecanoyl-ACP (n-C12:0ACP) + 2 H+ + Malonyl-[acyl-carrier protein] + NADPH => (R)-3-Hydroxytetradecanoyl-[acyl-carrier protein] + Acyl carrier protein + CO2 + NADP+ in the cytosol. 3-hydroxy-myristoyl-ACP synthesis, encoded by (SEED_fig_6666666_304706_peg_2013 and SEED_fig_6666666_304706_peg_606) or (SEED_fig_6666666_304706_peg_2045 and SEED_fig_6666666_304706_peg_2803) or (SEED_fig_6666666_304706_peg_2045 and SEED_fig_6666666_304706_peg_606).
- Acetyl-CoA + H+ + Malonyl-[acyl-carrier protein] => Acetoacetyl-ACP + CO2 + CoA in the cytosol. Beta-ketoacyl-ACP synthase (2) (EC 2.3.1.180), encoded by SEED_fig_6666666_304706_peg_1449 or SEED_fig_6666666_304706_peg_1461 or SEED_fig_6666666_304706_peg_2045 or SEED_fig_6666666_304706_peg_2076 or SEED_fig_6666666_304706_peg_2559 or SEED_fig_6666666_304706_peg_924.
- H+ + Malonyl-[acyl-carrier protein] => Acetyl-ACP + CO2 in the cytosol. Malonyl-ACP decarboxylase (EC 4.1.1.87), encoded by SEED_fig_6666666_304706_peg_1461 or SEED_fig_6666666_304706_peg_2013 or SEED_fig_6666666_304706_peg_2045 or SEED_fig_6666666_304706_peg_2559.
- Dodecanoyl-CoA (n-C12:0CoA) + FAD => Trans-Dodec-2-enoyl-CoA + FADH2 in the cytosol. Acyl-CoA dehydrogenase (dodecanoyl-CoA) (EC 1.3.99.3), encoded by SEED_fig_6666666_304706_peg_286.
- (S)-3-Hydroxydodecanoyl-CoA <=> Trans-Dodec-2-enoyl-CoA + H2O in the cytosol. 3-hydroxyacyl-CoA dehydratase (3-hydroxydodecanoyl-CoA) (EC 4.2.1.74), encoded by SEED_fig_6666666_304706_peg_2623.
- FAD + Stearoyl-CoA (n-C18:0CoA) <=> FADH2 + Trans-Octadec-2-enoyl-CoA in the cytosol. Acyl-CoA dehydrogenase (octadecanoyl-CoA), encoded by SEED_fig_6666666_304706_peg_286.
- Octadecenoyl-CoA (n-C18:1CoA) <=> Trans-Octadec-2-enoyl-CoA in the cytosol. 3-cis-2-trans-enoyl-CoA isomerase (EC 5.3.3.8), encoded by SEED_fig_6666666_304706_peg_2623.
- (S)-3-Hydroxyoctadecanoyl-CoA <=> H2O + Trans-Octadec-2-enoyl-CoA in the cytosol. 3-hydroxyacyl-CoA dehydratase (3-hydroxyoctadecanoyl-CoA) (EC 4.2.1.134), encoded by SEED_fig_6666666_304706_peg_2623.
- 3-Oxododecanoyl-CoA + H+ + NADH <=> (S)-3-Hydroxydodecanoyl-CoA + NAD+ in the cytosol. 3-hydroxyacyl-CoA dehydrogenase (3-oxododecanoyl-CoA) (EC 1.1.1.35), encoded by SEED_fig_6666666_304706_peg_1699 or SEED_fig_6666666_304706_peg_881.
- 3-Oxooctadecanoyl-CoA + H+ + NADH <=> (S)-3-Hydroxyoctadecanoyl-CoA + NAD+ in the cytosol. 3-hydroxyacyl-CoA dehydrogenase (3-oxooctadecanoyl-CoA), peroxisomal (EC 1.1.1.35), encoded by SEED_fig_6666666_304706_peg_1699.

Subsystem: Membrane Lipid Metabolism